Miscellaneous in Escherichia coli DEC8C
Subsystem of AGORA2 Escherichia coli DEC8C, a genome-scale metabolic model of Escherichia coli DEC8C, version 2.01. It holds 17 reactions and 31 genes.

1. ADP:alpha-D-aldose-1-phosphate adenylyltransferase (AAPAT)
   ADP + beta-L-Aldose 1-phosphate <-> ADP-aldose + phosphate  (cytosol)
   Genes: WP_001090394.1

2. Amide hydrolase (AMDH)
   Amide + H2O <-> R total + Ammonium  (cytosol)
   Genes: ECDEC8C_RS27875 or WP_001298964.1

3. cyclic 2,3-diphosphoglycerate synthase (CSDPGS)
   2,3-bisphosphonato-D-glycerate(5-) + ATP + H+ <-> ADP + Cyclic 2,3-bisphospho-D-glycerate + phosphate  (cytosol)
   Genes: ECDEC8C_RS20765 or WP_001219242.1

4. D-Glyceraldehyde 3-phosphate phosphatase (GLYALDPP)
   L-arginine + Glyceraldehyde 3-phosphate <-> H+ + L-N2-(2-Carboxyethyl)arginine + phosphate  (cytosol)
   Genes: WP_000357259.1 or ECDEC8C_RS23555

5. Carboxylic Acid Dissociation (H2CO3D), EC 4.2.1.1
   CO2 + H2O <-> H+ + Bicarbonate  (cytosol)
   Genes: ECDEC8C_RS01315 or WP_000658652.1 or WP_000651599.1 or ECDEC8C_RS02625

6. Peptidylproline Cis-Trans-Isomerase (HMR_9492), EC 5.2.1.8
   Peptidylproline-(Omega=0) <-> Peptidylproline-(Omega=180)  (cytosol)
   Genes: WP_000969392.1 or WP_000861334.1

7. S-Adenosyl-L-Methionine:tRNA Guanine N7-Methyltransferase; (HMR_9520), EC 2.1.1.33
   tRNA-Containing-N7-Methylguanine + S-Adenosyl-L-homocysteine + H+ <-> tRNA-Guanine + S-Adenosyl-L-methionine  (cytosol)
   Genes: WP_001427299.1

8. S-Adenosyl-L-Methionine:2- (3-Carboxy-3-Aminopropyl)-L-Histidine Methyltransferase (HMR_9549), EC 2.1.1.98
   Peptide-2-[3-Carboxy-3-(Methylammonio)Propyl]-L-Histidine + S-Adenosyl-L-homocysteine + H+ <-> Peptide-2-(3-Carboxy-3-Aminopropyl)-L-Histidine + S-Adenosyl-L-methionine  (cytosol)
   Genes: WP_000068701.1

9. Aminoacyl-tRNA Aminoacylhydrolase (HMR_9522), EC 3.1.1.29
   N-Substituted-Aminoacyl-tRNA + H2O -> N-Substituted-Amino-Acid + tRNA  (cytosol)
   Genes: ECDEC8C_RS27080

10. alcohol:NAD+ oxidoreductase (OHNADOR)
   2-Hydroxymethylnaphthalene + NAD+ <-> 2-Naphthaldehyde + H+ + NADH  (cytosol)
   Genes: WP_000737339.1 or ECDEC8C_RS29285 or WP_001345756.1 or ECDEC8C_RS02560 or ECDEC8C_RS09865 or ECDEC8C_RS25705

11. alcohol:NAD+ oxidoreductase (OHOR)
   1-Hydroxymethylnaphthalene + NAD+ <-> 1-Naphthaldehyde + H+ + NADH  (cytosol)
   Genes: WP_000737339.1 or ECDEC8C_RS29285 or ECDEC8C_RS09865 or ECDEC8C_RS02560 or WP_001345756.1 or ECDEC8C_RS25705

12. Orthophosphoric-monoester phosphohydrolase (alkaline optimum) (OPMEPH)
   H2O + Phosphate monoester <-> H+ + alcohol + phosphate  (cytosol)
   Genes: WP_000985541.1

13. NAD+:peptide-diphthamide N-(ADP-D-ribosyl)transferase (PDT)
   NAD+ + Peptide diphthamide <-> H+ + Nicotinamide + Peptide N-(ADP-D-ribosyl)diphthamide  (cytosol)
   Genes: ECDEC8C_RS00545 or WP_000477811.1

14. primary_alcohol:NAD+ oxidoreductase (POHNADOR)
   Primary alcohol + NAD+ <-> Aldehyde + H+ + NADH  (cytosol)
   Genes: ECDEC8C_RS29285 or WP_000737339.1 or ECDEC8C_RS25705 or ECDEC8C_RS02560 or ECDEC8C_RS09865 or WP_001345756.1

15. [Acetyl-CoA carboxylase] phosphate phosphohydrolase (PPH)
   [Acetyl-CoA carboxylase] phosphate + H2O <-> [Acetyl-CoA carboxylase] + H+ + phosphate  (cytosol)
   Genes: WP_000057871.1 or WP_000482917.1

16. Peroxidase (Multiple Substrates) (PRDX), EC 1.11.1.21, 1.11.1.6, 1.11.1.7
   Hydrogen peroxide + methanol -> formaldehyde + 2 H2O  (cytosol)
   Genes: (ECDEC8C_RS13440 or ECDEC8C_RS15580 or ECDEC8C_RS27800) or (WP_001199164.1 or ECDEC8C_RS15580 or ECDEC8C_RS27800)

17. Secondary_alcohol:NAD+ oxidoreductase (SOHOR)
   Secondary alcohol + NAD+ <-> H+ + Ketone + NADH  (cytosol)
   Genes: WP_000737339.1 or ECDEC8C_RS29285 or ECDEC8C_RS09865 or ECDEC8C_RS02560 or WP_001345756.1 or ECDEC8C_RS25705